Experimental tye|Heme and Siroheme Biosynthesis in an organism or community that the file does not name
Subsystem of MEint1953Balanced (celawson87/reverseEcology), a genome-scale metabolic model of an organism or community that the file does not name. It holds 7 reactions and 6 genes.

1. S-Adenosyl-L-methionine:uroporphyrin-III C-methyltransferase (rxn02056), EC 4.99.1.4
   2 H+ + Siroheme <-> Sirohydrochlorin + Fe2+  (cytoplasm)
   Genes: kb|g.236103.CDS.577 or kb|g.236103.CDS.1678

2. S-Adenosyl-L-methionine:uroporphyrin-III C-methyltransferase (rxn02774), EC 1.3.1.76, 2.1.1.107
   NAD + Precorrin 2 <-> H+ + NADH + Sirohydrochlorin  (cytoplasm)
   Genes: (kb|g.236103.CDS.577 or kb|g.236103.CDS.1678) or (kb|g.236103.CDS.577 or kb|g.236103.CDS.1678)

3. Uroporphyrinogen I carboxy-lyase (rxn03384), EC 4.1.1.37
   4 H+ + UroporphyrinogenI <-> 4 CO2 + CoproporphyrinogenI  (cytoplasm)
   Genes: kb|g.236103.CDS.260

4. Uroporphyrinogen-III carboxy-lyase (rxn02288), EC 4.1.1.37
   4 H+ + UroporphyrinogenIII <-> 4 CO2 + CoproporphyrinogenIII  (cytoplasm)
   Genes: kb|g.236103.CDS.260

5. Coproporphyrinogen:oxygen oxidoreductase(decarboxylating) (rxn02303), EC 1.3.3.3
   2 H+ + O2 + CoproporphyrinogenIII <-> 2 H2O + 2 CO2 + ProtoporphyrinogenIX  (cytoplasm)
   Genes: kb|g.236103.CDS.755

6. Protoporphyrinogen-IX:oxygen oxidoreductase (rxn02304), EC 1.3.3.4
   3 O2 + 2 ProtoporphyrinogenIX <-> 6 H2O + 2 Protoporphyrin  (cytoplasm)
   Genes: kb|g.236103.CDS.258

7. L-glutamate-semialdehyde: NADP+ (rxn06591), EC 1.2.1.70
   H+ + NADPH + L-Glutamyl-tRNA-Glu <-> NADP + tRNA-Glu + L-Glutamate1-semialdehyde  (cytoplasm)
   Genes: kb|g.236103.CDS.1700

Genes: kb|g.236103.CDS.577, kb|g.236103.CDS.1678, kb|g.236103.CDS.260, kb|g.236103.CDS.1700, kb|g.236103.CDS.258, kb|g.236103.CDS.755